ethylene biosynthesis II (microbes) in Phenylobacterium zucineum
Subsystem of Phenylobacterium-zucineum (paromita98/RECONSTRUCTION-OF-GENOME-SCALE-METABOLIC-MODEL), a genome-scale metabolic model of Phenylobacterium zucineum. It holds 7 reactions and 3 genes.

reaction | equation | compartment | EC | gene rule | PMID
L-Glutamate 5-semialdehyde:NAD+ oxidoreductase | H2O + NAD + L-Glutamate5-semialdehyde -> 2 H+ + NADH + L-Glutamate | cytosol | 1.2.1.88, 1.5.1.12 | NC_011144_1_2827563_2826121 or NC_011144_1_3263137_3261725 or NC_011144_1_338155_341175 | -
L-glutamate 5-semialdehyde dehydratase (spontaneous) | L-Glutamate5-semialdehyde -> H+ + H2O + 1-Pyrroline-5-carboxylate | cytosol | - | - | -
(S)-1-pyrroline-5-carboxylate:NAD+ oxidoreductase | 2 H2O + NAD + 1-Pyrroline-5-carboxylate -> H+ + NADH + L-Glutamate | cytosol | 1.2.1.88, 1.5.1.12 | NC_011144_1_2827563_2826121 or NC_011144_1_3263137_3261725 or NC_011144_1_338155_341175 | -
(S)-1-pyrroline-5-carboxylate:NADP+ oxidoreductase | 2 H2O + NADP + 1-Pyrroline-5-carboxylate -> H+ + L-Glutamate + NADPH | cytosol | 1.2.1.88, 1.5.1.12 | NC_011144_1_2827563_2826121 or NC_011144_1_3263137_3261725 or NC_011144_1_338155_341175 | -
L-1-Pyrroline-3-hydroxy-5-carboxylate:NAD+ oxidoreductase | 2 H2O + NAD + 3-Hydroxy-L-1-pyrroline-5-carboxylate <-> H+ + NADH + 4-Hydroxy-L-glutamate | cytosol | 1.2.1.88, 1.5.1.12 | NC_011144_1_2827563_2826121 or NC_011144_1_3263137_3261725 or NC_011144_1_338155_341175 | -
L-1-Pyrroline-3-hydroxy-5-carboxylate:NADP+ oxidoreductase | 2 H2O + NADP + 3-Hydroxy-L-1-pyrroline-5-carboxylate <-> H+ + NADPH + 4-Hydroxy-L-glutamate | cytosol | 1.2.1.88, 1.5.1.12 | NC_011144_1_2827563_2826121 or NC_011144_1_3263137_3261725 or NC_011144_1_338155_341175 | -
L-erythro-4-Hydroxyglutamate:NAD+ oxidoreductase | 2 H+ + NADH + 4-Hydroxy-L-glutamate <-> H2O + NAD + L-4-Hydroxyglutamatesemialdehyde | cytosol | 1.5.5.2 | NC_011144_1_2827563_2826121 or NC_011144_1_3263137_3261725 or NC_011144_1_338155_341175 | -